Threonine and Lysine Metabolism in Bacillus subtilis subsp. subtilis str. 168
Subsystem of PheH2_transposed_filled_constrained (YahyaFarooqi/AntiGEM), a genome-scale metabolic model of Bacillus subtilis subsp. subtilis str. 168. It holds 9 reactions and 11 genes.
The model file names no subsystems; reactions are grouped by the subsystem or pathway that their identifiers have in BiGG, VMH, KEGG or MetaCyc, so a group may be only a fragment of its pathway.

- L-Aspartate + ATP => 4-Phospho-L-aspartate + ADP in the cytosol. Aspartate kinase (EC 2.7.2.4), encoded by dapG [BSU16760] or lysCA [BSU28470] or thrD [BSU03790].
- 4-Phospho-L-aspartate + H+ + NADPH => L-Aspartate 4-semialdehyde + NADP+ + Phosphate in the cytosol. Aspartate-semialdehyde dehydrogenase (EC 1.2.1.11), encoded by asd [BSU16750].
- L-Aspartate 4-semialdehyde + Pyruvate => 2,3-Dihydrodipicolinate + 2 H2O + H+ in the cytosol. Dihydrodipicolinate synthase, encoded by dapA [BSU16770].
- 2,3-Dihydrodipicolinate + H+ + NADPH => NADP+ + 2,3,4,5-Tetrahydrodipicolinate in the cytosol. Dihydrodipicolinate reductase (NADPH) (EC 1.3.1.26), encoded by dapB [BSU22490].
- L-Aspartate 4-semialdehyde + H+ + NADPH => L-Homoserine + NADP+ in the cytosol. Homoserine dehydrogenase (NADPH) (EC 1.1.1.3), encoded by hom [BSU32260].
- ATP + L-Homoserine => ADP + H+ + O-Phospho-L-homoserine in the cytosol. Homoserine kinase (EC 2.7.1.39), encoded by thrB [BSU32240].
- H2O + O-Phospho-L-homoserine => Phosphate + L-Threonine in the cytosol. Threonine synthase (EC 4.2.3.1), encoded by thrC [BSU32250].
- LL-2,6-Diaminoheptanedioate => Meso-2,6-Diaminoheptanedioate in the cytosol. Diaminopimelate epimerase (EC 5.1.1.7), encoded by dapF [BSU32170].
- Meso-2,6-Diaminoheptanedioate + H+ => CO2 + L-Lysine in the cytosol. Diaminopimelate decarboxylase (EC 4.1.1.20), encoded by lysA [BSU23380].

Genes: asd, dapG, lysCA, thrD, lysA, dapF, dapB, dapA, hom, thrB, thrC